A KEGG organism pathway
Organism: Burkholderia vietnamiensis LMG 10929 (Prokaryotes > Bacteria > Betaproteobacteria > Burkholderia)
Projected from a reference pathway through KEGG orthologs, so not all of it need apply to this organism.

Reactions
* Homogentisate => 4-Maleylacetoacetate. Homogentisate + Oxygen <=> 4-Maleylacetoacetate (R02519, EC 1.13.11.5). Catalysed by homogentisate 1,2-dioxygenase: hmgA (AK36_48).
* 4-Maleylacetoacetate <=> 4-Fumarylacetoacetate (R03181, EC 5.2.1.2). Catalysed by maleylacetoacetate isomerase: maiA (AK36_1088).
* 4-Fumarylacetoacetate => Fumarate + Acetoacetate. Acetoacetate + Fumarate <=> 4-Fumarylacetoacetate + H2O (R01364, EC 3.7.1.2). Catalysed by fumarylacetoacetase: fahA (AK36_47); fumarylacetoacetate (FAA) hydrolase: AK36_994.
* Acrylamide => Acrylic acid. Acrylic acid + Ammonia <=> Acrylamide + H2O (R05551, EC 3.5.1.4). Catalysed by amidase: AK36_564, AK36_3685, AK36_3436.
* 3-Vinylcatechol => 2-Hydroxy-6-oxoocta-2,4,7-trienoate. 3-Vinylcatechol + Oxygen <=> 2-Hydroxy-6-oxoocta-2,4,7-trienoate (R05404, EC 1.13.11.2). Catalysed by catechol 2,3-dioxygenase: AK36_5077.
* Phenylacetaldehyde => Phenylacetic acid. Phenylacetaldehyde + NAD+ + H2O <=> Phenylacetic acid + NADH + H+ (R02536, EC 1.2.1.39). Catalysed by phenylacetaldehyde dehydrogenase: AK36_5088.
* 2-Phenylacetamide => Phenylacetic acid. 2-Phenylacetamide + H2O <=> Phenylacetic acid + Ammonia (R02540, EC 3.5.1.4). Catalysed by amidase: AK36_564, AK36_3685, AK36_3436.
* Phenylacetonitrile => Phenylacetic acid. Phenylacetonitrile + 2 H2O <=> Phenylacetic acid + Ammonia (R07855, EC 3.5.5.1). Catalysed by nitrilase: AK36_140, AK36_5522.

Compounds on the reference map, across all species
Fumarate; Acetoacetate; (S)-Lactate; Acrylic acid; Homogentisate; 2-Hydroxy-2,4-pentadienoate; Phenylacetaldehyde; Lactoyl-CoA; Propenoyl-CoA; 4-Maleylacetoacetate; 4-Fumarylacetoacetate; Acrylamide; Acrylonitrile; 2-Phenylacetamide; 3-Hydroxyphenylacetate; 2-Hydroxyphenylacetate; Styrene; Styrene-cis-2,3-dihydrodiol; 3-Vinylcatechol; Phenylacetic acid; 2-Hydroxy-6-oxoocta-2,4,7-trienoate; Phenylacetonitrile; (Z)-Phenylacetaldehyde oxime; (S)-2-Phenyloxirane

This pathway is Styrene degradation - Burkholderia vietnamiensis LMG 10929.
KEGG pathway bve00643
Class: Metabolism > Xenobiotics biodegradation and metabolism

Related pathways
* Citrate cycle (TCA cycle); Phenylalanine metabolism; Benzoate degradation; Pyruvate metabolism; Propanoate metabolism
